Cholesterol metabolism in Enterococcus faecalis B4568
Subsystem of AGORA2 Enterococcus faecalis B4568, a genome-scale metabolic model of Enterococcus faecalis B4568, version 2.01. It holds 4 reactions and 5 genes.

1. Dimethylallyltranstransferase (DMATT), EC 2.5.1.1
   Dimethylallyl diphosphate + Isopentenyl diphosphate → Geranyl diphosphate + Diphosphate  (cytosol)
   Genes: SQK_RS09235 and unknown genes

2. Geranyltranstransferase (GRTT), EC 2.5.1.10
   Geranyl diphosphate + Isopentenyl diphosphate → Farnesyl diphosphate + Diphosphate  (cytosol)
   Genes: unknown gene and SQK_RS09235 and unknown genes

3. Farnesyltranstransferase (FRTT), EC 2.5.1.29
   Farnesyl diphosphate + Isopentenyl diphosphate → 2-trans,6-trans,10-trans-geranylgeranyl diphosphate(3-) + Diphosphate  (cytosol)
   Genes: (SQK_RS14480 or SQK_RS20170) or SQK_RS20165

4. Farnesyltranstransferase (Trans, Trans, Cis-Geranylgeranyl Diphosphate-Generating) (FT), EC 2.5.1.-
   Farnesyl diphosphate + Isopentenyl diphosphate → Diphosphate + trans,trans,cis-Geranylgeranyl diphosphate  (cytosol)
   Genes: SQK_RS16335

Genes: SQK_RS09235, SQK_RS14480, SQK_RS20170, SQK_RS20165, SQK_RS16335